Reactions with no subsystem in an organism or community that the file does not name (part 3 of 13)
Subsystem of diel_rice_poolman_model (LucianaMartins26/DielModels), a genome-scale metabolic model of an organism or community that the file does not name. It holds 3470 reactions.

535. ISOCITRATE-DEHYDROGENASE-(NAD+)-RXN (reac_564_Day)
   threo-d(s)-iso-citrate Day + NAD Day ⇌ CARBON-DIOXIDE Day + NADH Day + 2-KETOGLUTARATE Day  (defaultCompartment Day)

536. ISOPIPERITENOL-DEHYDROGENASE-RXN (reac_566_Day)
   CPD-263 Day + NAD Day ⇌ CPD-1090 Day + NADH Day  (defaultCompartment Day)

537. ISPH2-RXN-(NAD) (reac_569_Day)
   NADH Day + PROTON Day + HYDROXY-METHYL-BUTENYL-DIP Day ⇌ NAD Day + WATER Day + delta(3)-isopentenyl-pp Day  (defaultCompartment Day)

538. L-IDITOL-2-DEHYDROGENASE-RXN (reac_583_Day)
   CPD-369 Day + NAD Day ⇌ NADH Day + SORBOSE Day  (defaultCompartment Day)

539. L-LACTATE-DEHYDROGENASE-RXN (reac_584_Day)
   L-LACTATE Day + NAD Day ⇌ NADH Day + PYRUVATE Day  (defaultCompartment Day)

540. LACTALDDEHYDROG-RXN (reac_587_Day)
   WATER Day + LACTALD Day + NAD Day ⇌ L-LACTATE Day + NADH Day  (defaultCompartment Day)

541. LACTALDREDUCT-RXN (reac_588_Day)
   NADH Day + LACTALD Day ⇌ PROPANE-1,2-DIOL Day + NAD Day  (defaultCompartment Day)

542. MALATE-DEH-RXN (reac_602_Day)
   MAL Day + NAD Day ⇌ NADH Day + OXALACETIC_ACID Day  (defaultCompartment Day)

543. MALIC-NAD-RXN (reac_604_Day)
   NAD Day + MAL Day ⇌ NADH Day + PYRUVATE Day + CARBON-DIOXIDE Day  (defaultCompartment Day)

544. MANNONOXIDOREDUCT-RXN (reac_612_Day)
   NAD Day + D-MANNONATE Day ⇌ NADH Day + FRUCTURONATE Day  (defaultCompartment Day)

545. GLUCUROISOM-RXN (reac_453_Day)
   GLUCURONATE Day ⇌ FRUCTURONATE Day  (defaultCompartment Day)

546. NADH-DEHYDROG-A-RXN (reac_642_Day)
   UBIQUINONE-8 Day + NADH Day ⇌ UBIQUINOL-8 Day + NAD Day  (defaultCompartment Day)

547. NAD-SYNTH-GLN-RXN (reac_640_Day)
   GLN Day + WATER Day + ATP Day + DEAMIDO-NAD Day ⇌ NAD Day + PPI Day + AMP Day + GLT Day  (defaultCompartment Day)

548. GLUTKIN-RXN (reac_472_Day)
   GLT Day + ATP Day ⇌ L-GLUTAMATE-5-P Day + ADP Day  (defaultCompartment Day)

549. GLUTRACE-RXN (reac_473_Day)
   GLT Day ⇌ D-GLT Day  (defaultCompartment Day)

550. UDP-NACMURALA-GLU-LIG-RXN (reac_1638_Day)
   UDP-ACETYLMURAMOYL-ALA Day + D-GLT Day + ATP Day ⇌ ADP Day + UDP-AA-GLUTAMATE Day + Pi Day  (defaultCompartment Day)

551. ATPase (ATPase_Day)
   ATP Day ⇌ Pi Day + ADP Day  (defaultCompartment Day)

552. CHORISMATE-SYNTHASE-RXN (reac_302_Day)
   3-ENOLPYRUVYL-SHIKIMATE-5P Day ⇌ Pi Day + CHORISMATE Day  (defaultCompartment Day)

553. 5.4.4.2-RXN (reac_174_Day)
   CHORISMATE Day ⇌ ISOCHORISMATE Day  (defaultCompartment Day)

554. ISOCHORMAT-RXN (reac_562_Day)
   WATER Day + ISOCHORISMATE Day ⇌ DIHYDRO-DIOH-BENZOATE Day + PYRUVATE Day  (defaultCompartment Day)

555. ACETOLACTSYN-RXN (reac_186_Day)
   2 PYRUVATE Day ⇌ CARBON-DIOXIDE Day + 2-ACETO-LACTATE Day  (defaultCompartment Day)

556. 4.1.1.74-RXN (reac_160_Day)
   INDOLE_PYRUVATE Day ⇌ INDOLE_ACETALDEHYDE Day + CARBON-DIOXIDE Day  (defaultCompartment Day)

557. RXN-1401 (reac_831_Day)
   TRYPTAMINE Day + WATER Day + OXYGEN-MOLECULE Day ⇌ INDOLE_ACETALDEHYDE Day + HYDROGEN-PEROXIDE Day + AMMONIA Day  (defaultCompartment Day)

558. PHENYLALANINE-AMMONIA-LYASE-RXN (reac_693_Day)
   PHE Day ⇌ CPD-674 Day + AMMONIA Day  (defaultCompartment Day)

559. R128-RXN (reac_755_Day)
   WATER Day + 5-UREIDO-4-IMIDAZOLE_CARBOXYLATE Day ⇌ 4-AMINO-5-IMIDAZOLE_CARBOXYLATE Day + AMMONIA Day + CARBON-DIOXIDE Day  (defaultCompartment Day)

560. R13-RXN (reac_756_Day)
   WATER Day + CPD-54 Day ⇌ CPD-60 Day + AMMONIA Day  (defaultCompartment Day)

561. R309-RXN (reac_763_Day)
   2 WATER Day + ACRYLONITRILE Day ⇌ ACRYLATE Day + AMMONIA Day  (defaultCompartment Day)

562. R311-RXN (reac_765_Day)
   WATER Day + ACRYLAMIDE Day ⇌ ACRYLATE Day + AMMONIA Day + PROTON Day  (defaultCompartment Day)

563. RIBOFLAVINSYNDEAM-RXN (reac_795_Day)
   WATER Day + DIAMINO-OH-PHOSPHORIBOSYLAMINO-PYR Day ⇌ CPD-602 Day + AMMONIA Day  (defaultCompartment Day)

564. RXN-1404 (reac_834_Day)
   2 WATER Day + INDOLEYL-CPD Day ⇌ AMMONIA Day + INDOLE_ACETATE_AUXIN Day  (defaultCompartment Day)

565. RXN-25 (reac_872_Day)
   AMMONIA Day + HOMO-SER Day ⇌ L-CANALINE Day  (defaultCompartment Day)

566. RXN-35 (reac_908_Day)
   NADPH Day + L-CANALINE Day ⇌ NADP Day + AMMONIA Day + HOMO-SER Day  (defaultCompartment Day)

567. RXN-5402 (reac_1030_Day)
   TRP Day + 0.5 OXYGEN-MOLECULE Day ⇌ INDOLE_ACETALDEHYDE Day + AMMONIA Day + CARBON-DIOXIDE Day  (defaultCompartment Day)

568. RXN-6381 (reac_1082_Day)
   CPD-313 Day + WATER Day + OXYGEN-MOLECULE Day ⇌ CPD-6082 Day + HYDROGEN-PEROXIDE Day + AMMONIA Day  (defaultCompartment Day)

569. RXNN-404 (reac_1547_Day)
   WATER Day + CPD-237 Day ⇌ AMMONIA Day + INDOLE_ACETATE_AUXIN Day  (defaultCompartment Day)

570. SUCCARGDIHYDRO-RXN (reac_1573_Day)
   2 WATER Day + CPD-421 Day ⇌ 2 AMMONIA Day + CARBON-DIOXIDE Day + N2-SUCCINYLORNITHINE Day  (defaultCompartment Day)

571. THREDEHYD-RXN (reac_1599_Day)
   THR Day ⇌ 2-OXOBUTANOATE Day + AMMONIA Day  (defaultCompartment Day)

572. TRYPTOPHAN-2'-DIOXYGENASE-RXN (reac_1622_Day)
   TRP Day + OXYGEN-MOLECULE Day ⇌ 3-INDOLYLGLYCOLALDEHYDE Day + AMMONIA Day + CARBON-DIOXIDE Day  (defaultCompartment Day)

573. UREIDOGLYCOLATE-HYDROLASE-RXN (reac_1653_Day)
   WATER Day + CPD-1091 Day ⇌ GLYOX Day + 2 AMMONIA Day + CARBON-DIOXIDE Day  (defaultCompartment Day)

574. MALYL-COA-LYASE-RXN (reac_608_Day)
   CPD-208 Day ⇌ ACETYL-COA Day + GLYOX Day  (defaultCompartment Day)

575. RXN-2802 (reac_886_Day)
   2 WATER Day + ACETYL-COA Day ⇌ CO-A Day + GLYOX Day  (defaultCompartment Day)

576. RXN-969 (reac_1364_Day)
   OXYGEN-MOLECULE Day + GLYCOLLATE Day ⇌ HYDROGEN-PEROXIDE Day + GLYOX Day  (defaultCompartment Day)

577. SERINE-GLYOXYLATE-AMINOTRANSFERASE-RXN (reac_1557_Day)
   SER Day + GLYOX Day ⇌ GLY Day + OH-PYR Day  (defaultCompartment Day)

578. GLUTATHIONE-SYN-RXN (reac_468_Day)
   GLY Day + L-GAMMA-GLUTAMYLCYSTEINE Day + ATP Day ⇌ GLUTATHIONE Day + ADP Day + Pi Day  (defaultCompartment Day)

579. GLYOXI-RXN (reac_489_Day)
   S-LACTOYL-GLUTATHIONE Day ⇌ GLUTATHIONE Day + METHYL-GLYOXAL Day  (defaultCompartment Day)

580. GLYOXII-RXN (reac_490_Day)
   WATER Day + S-LACTOYL-GLUTATHIONE Day ⇌ GLUTATHIONE Day + D-LACTATE Day  (defaultCompartment Day)

581. GST-RXN (reac_502_Day)
   1-CHLORO-24-DINITROBENZENE Day + GLUTATHIONE Day ⇌ S-24-DINITROPHENYLGLUTATHIONE Day + HCL Day  (defaultCompartment Day)

582. PRODISULFREDUCT-A-RXN (reac_719_Day)
   GLUTAREDOXIN-1-OXIDIZED Day + 2 GLUTATHIONE Day ⇌ GLUTAREDOXIN-1-REDUCED Day + OXIDIZED-GLUTATHIONE Day  (defaultCompartment Day)

583. RIBONUCLEOSIDE-DIP-REDUCTII-RXN (reac_798_Day)
   WATER Day + GLUTAREDOXIN-1-OXIDIZED Day + DCDP Day ⇌ GLUTAREDOXIN-1-REDUCED Day + CDP Day  (defaultCompartment Day)

584. CMPKI-RXN (reac_309_Day)
   ATP Day + CMP Day ⇌ CDP Day + ADP Day  (defaultCompartment Day)

585. DOLICHOL-KINASE-RXN (reac_374_Day)
   CTP Day + DOLICHOL Day ⇌ CDP Day + DOLICHOLP Day  (defaultCompartment Day)

586. 2.4.1.83-RXN (reac_97_Day)
   DOLICHOLP Day + GDP-MANNOSE Day ⇌ GDP Day + CPD-171 Day  (defaultCompartment Day)

587. RXN-5466 (reac_1043_Day)
   CPD-5164 Day + CPD-171 Day ⇌ CPD-5165 Day + DOLICHOLP Day  (defaultCompartment Day)

588. 2.7.8.15-RXN (reac_118_Day)
   UDP-N-ACETYL-D-GLUCOSAMINE Day + DOLICHOLP Day ⇌ CPD-190 Day + UMP Day  (defaultCompartment Day)

589. LIPIDXSYNTHESIS-RXN (reac_595_Day)
   WATER Day + OH-MYRISTOYL Day ⇌ BISOHMYR-GLUCOSAMINYL-1P Day + UMP Day  (defaultCompartment Day)

590. OROTPDECARB-RXN (reac_677_Day)
   OROTIDINE-5-PHOSPHATE Day ⇌ UMP Day + CARBON-DIOXIDE Day  (defaultCompartment Day)

591. UMPKI-RXN (reac_1647_Day)
   ATP Day + UMP Day ⇌ UDP Day + ADP Day  (defaultCompartment Day)

592. TREHALOSE6PSYN-RXN (reac_1616_Day)
   UDP-GLUCOSE Day + ALPHA-GLC-6-P Day ⇌ TREHALOSE-6P Day + UDP Day  (defaultCompartment Day)

593. UDPKIN-RXN (reac_1642_Day)
   UDP Day + ATP Day ⇌ UTP Day + ADP Day  (defaultCompartment Day)

594. NAG1P-URIDYLTRANS-RXN (reac_649_Day)
   N-ACETYL-D-GLUCOSAMINE-1-P Day + UTP Day ⇌ PPI Day + UDP-N-ACETYL-D-GLUCOSAMINE Day  (defaultCompartment Day)

595. H2NEOPTERINP3PYROPHOSPHOHYDRO-RXN (reac_516_Day)
   WATER Day + DIHYDRONEOPTERIN-P3 Day ⇌ DIHYDRONEOPTERIN-P Day + PPI Day  (defaultCompartment Day)

596. HEMEOSYN-RXN (reac_519_Day)
   WATER Day + PROTOHEME Day + FARNESYL-PP Day ⇌ PPI Day + HEME_O Day  (defaultCompartment Day)

597. HISTPRATPHYD-RXN (reac_526_Day)
   WATER Day + PHOSPHORIBOSYL-ATP Day ⇌ PPI Day + PHOSPHORIBOSYL-AMP Day  (defaultCompartment Day)

598. INORGPYROPHOSPHAT-RXN (reac_558_Day)
   WATER Day + PPI Day ⇌ 2 Pi Day  (defaultCompartment Day)

599. CYSPH-RXN (reac_318_Day)
   CYS Day + O-PHOSPHO-L-HOMOSERINE Day ⇌ Pi Day + L-CYSTATHIONINE Day  (defaultCompartment Day)

600. DALADALALIG-RXN (reac_339_Day)
   2 D-ALANINE Day + ATP Day ⇌ D-ALA-D-ALA Day + Pi Day + ADP Day  (defaultCompartment Day)

601. DIHYDRONEOPTERIN-MONO-P-DEPHOS-RXN (reac_361_Day)
   WATER Day + DIHYDRONEOPTERIN-P Day ⇌ Pi Day + DIHYDRO-NEO-PTERIN Day  (defaultCompartment Day)

602. DIPHOSPHOMEVALONTE-DECARBOXYLASE-RXN (reac_370_Day)
   CPD-641 Day + ATP Day ⇌ ADP Day + CARBON-DIOXIDE Day + delta(3)-isopentenyl-pp Day + Pi Day  (defaultCompartment Day)

603. F16BDEPHOS-RXN (reac_393_Day)
   WATER Day + FRUCTOSE-16-DIPHOSPHATE Day ⇌ FRUCTOSE-6P Day + Pi Day  (defaultCompartment Day)

604. FORMATETHFLIG-RXN (reac_408_Day)
   FORMATE Day + ATP Day + THF Day ⇌ 10-FORMYL-THF Day + ADP Day + Pi Day  (defaultCompartment Day)

605. GARTRANSFORMYL2-RXN (reac_426_Day)
   FORMATE Day + ATP Day + 5-PHOSPHO-RIBOSYL-GLYCINEAMIDE Day ⇌ ADP Day + 5-P-RIBOSYL-N-FORMYLGLYCINEAMIDE Day + Pi Day  (defaultCompartment Day)

606. GLYRIBONUCSYN-RXN (reac_492_Day)
   5-P-BETA-D-RIBOSYL-AMINE Day + GLY Day + ATP Day ⇌ ADP Day + Pi Day + 5-PHOSPHO-RIBOSYL-GLYCINEAMIDE Day  (defaultCompartment Day)

607. GPH-RXN (reac_499_Day)
   WATER Day + CPD-67 Day ⇌ GLYCOLLATE Day + Pi Day  (defaultCompartment Day)

608. GUANPHOSPHOR-RXN (reac_511_Day)
   Pi Day + GUANOSINE Day ⇌ RIBOSE-1P Day + GUANINE Day  (defaultCompartment Day)

609. RXN0-366 (reac_1378_Day)
   WATER Day + GUANOSINE Day ⇌ RIBOSE Day + GUANINE Day  (defaultCompartment Day)

610. INOSINE-NUCLEOSIDASE-RXN (reac_559_Day)
   WATER Day + INOSINE Day ⇌ RIBOSE Day + HYPOXANTHINE Day  (defaultCompartment Day)

611. INOPHOSPHOR-RXN (reac_557_Day)
   INOSINE Day + Pi Day ⇌ RIBOSE-1P Day + HYPOXANTHINE Day  (defaultCompartment Day)

612. RXN-7682 (reac_1173_Day)
   NAD Day + WATER Day + HYPOXANTHINE Day ⇌ NADH Day + XANTHINE Day + PROTON Day  (defaultCompartment Day)

613. NADHOxid (NADHOxid_Day)
   NADH Day ⇌ NAD Day  (defaultCompartment Day)

614. NADNUCLEOSID-RXN (reac_645_Day)
   WATER Day + NAD Day ⇌ ADENOSINE_DIPHOSPHATE_RIBOSE Day + NIACINAMIDE Day  (defaultCompartment Day)

615. NMNNUCLEOSID-RXN (reac_661_Day)
   WATER Day + NICOTINAMIDE_NUCLEOTIDE Day ⇌ RIBOSE-5P Day + NIACINAMIDE Day  (defaultCompartment Day)

616. R313-RXN (reac_767_Day)
   WATER Day + 3-CYANOPYRIDINE Day ⇌ NIACINAMIDE Day  (defaultCompartment Day)

617. RXN-8441 (reac_1331_Day)
   WATER Day + NICOTINAMIDE_RIBOSE Day ⇌ RIBOSE Day + NIACINAMIDE Day  (defaultCompartment Day)

618. RIBOKIN-RXN (reac_797_Day)
   RIBOSE Day + ATP Day ⇌ ADP Day + RIBOSE-5P Day  (defaultCompartment Day)

619. PPENTOMUT-RXN (reac_710_Day)
   RIBOSE-1P Day ⇌ RIBOSE-5P Day  (defaultCompartment Day)

620. PRPPSYN-RXN (reac_730_Day)
   ATP Day + RIBOSE-5P Day ⇌ AMP Day + PRPP Day  (defaultCompartment Day)

621. NICOTINATEPRIBOSYLTRANS-RXN (reac_656_Day)
   PPI Day + NICOTINATE_NUCLEOTIDE Day ⇌ NIACINE Day + PRPP Day  (defaultCompartment Day)

622. RXN-8442 (reac_1332_Day)
   NIACINE Day + D-RIBULOSE-1-P Day ⇌ CPD-8259 Day + Pi Day  (defaultCompartment Day)

623. HISTIDPHOS-RXN (reac_524_Day)
   WATER Day + L-HISTIDINOL-P Day ⇌ HISTIDINOL Day + Pi Day  (defaultCompartment Day)

624. RXN-8001 (reac_1233_Day)
   HISTIDINOL Day + 2 NAD Day ⇌ HIS Day + 2 NADH Day + 2 PROTON Day  (defaultCompartment Day)

625. HIS_tx (HIS_tx_Day)
   x_HIS Day ⇌ HIS Day  (defaultCompartment Day)

626. NITRATE-REDUCTASE-(NADH)-RXN (reac_657_Day)
   NITRATE Day + NADH Day ⇌ NITRITE Day + NAD Day  (defaultCompartment Day)

627. NADPYROPHOSPHAT-RXN (reac_648_Day)
   WATER Day + NAD Day ⇌ AMP Day + NICOTINAMIDE_NUCLEOTIDE Day  (defaultCompartment Day)

628. RIBOSYLNICOTINAMIDE-KINASE-RXN (reac_800_Day)
   NICOTINAMIDE_RIBOSE Day + ATP Day ⇌ ADP Day + NICOTINAMIDE_NUCLEOTIDE Day  (defaultCompartment Day)

629. RXN-5841 (reac_1060_Day)
   WATER Day + NICOTINAMIDE_NUCLEOTIDE Day ⇌ NICOTINAMIDE_RIBOSE Day + Pi Day  (defaultCompartment Day)

630. KDO-8PPHOSPHAT-RXN (reac_571_Day)
   WATER Day + KDO-8P Day ⇌ KDO Day + Pi Day  (defaultCompartment Day)

631. KDO-8PSYNTH-RXN (reac_572_Day)
   WATER Day + PHOSPHO-ENOL-PYRUVATE Day + ARABINOSE-5P Day ⇌ Pi Day + KDO-8P Day  (defaultCompartment Day)

632. LUMAZINESYN-RXN (reac_598_Day)
   DIHYDROXY-BUTANONE-P Day + AMINO-RIBOSYLAMINO-1H-3H-PYR-DIONE Day ⇌ 2 WATER Day + DIMETHYL-D-RIBITYL-LUMAZINE Day + Pi Day  (defaultCompartment Day)

633. MALATE--COA-LIGASE-RXN (reac_601_Day)
   ATP Day + CO-A Day + MAL Day ⇌ ADP Day + CPD-208 Day + Pi Day  (defaultCompartment Day)

634. MANNPGUANYLTRANGDP-RXN (reac_613_Day)
   GDP Day + MANNOSE-1P Day ⇌ GDP-MANNOSE Day + Pi Day  (defaultCompartment Day)

635. METHYLCROTONYL-COA-CARBOXYLASE-RXN (reac_624_Day)
   3-METHYL-CROTONYL-COA Day + HCO3 Day + ATP Day ⇌ ADP Day + TRANS-3-METHYL-GLUTACONYL-COA Day + Pi Day  (defaultCompartment Day)

636. MYO-INOSITOL-1(OR-4)-MONOPHOSPHATASE-RXN (reac_631_Day)
   WATER Day + 1-L-MYO-INOSITOL-1-P Day ⇌ Pi Day + MYO-INOSITOL Day  (defaultCompartment Day)

637. ORNCARBAMTRANSFER-RXN (reac_670_Day)
   CARBAMOYL-P Day + L-ORNITHINE Day ⇌ Pi Day + L-CITRULLINE Day  (defaultCompartment Day)

638. PDXJ-RXN (reac_684_Day)
   1-AMINO-PROPAN-2-ONE-3-PHOSPHATE Day + DEOXYXYLULOSE-5P Day ⇌ 2 WATER Day + PYRIDOXINE-5P Day + Pi Day  (defaultCompartment Day)

639. PEPCARBOX-RXN (reac_686_Day)
   WATER Day + PHOSPHO-ENOL-PYRUVATE Day + CARBON-DIOXIDE Day ⇌ Pi Day + OXALACETIC_ACID Day  (defaultCompartment Day)

640. PEPCARBOXYKIN-RXN (reac_687_Day)
   OXALACETIC_ACID Day + ATP Day ⇌ CARBON-DIOXIDE Day + ADP Day + PHOSPHO-ENOL-PYRUVATE Day  (defaultCompartment Day)

641. PEPDEPHOS-RXN (reac_688_Day)
   PYRUVATE Day + ATP Day ⇌ PHOSPHO-ENOL-PYRUVATE Day + ADP Day  (defaultCompartment Day)

642. PYRUVATE,ORTHOPHOSPHATE-DIKINASE-RXN (reac_743_Day)
   PYRUVATE Day + ATP Day + Pi Day ⇌ PPI Day + AMP Day + PHOSPHO-ENOL-PYRUVATE Day  (defaultCompartment Day)

643. NICONUCADENYLYLTRAN-RXN (reac_654_Day)
   NICOTINATE_NUCLEOTIDE Day + ATP Day ⇌ PPI Day + DEAMIDO-NAD Day  (defaultCompartment Day)

644. O-SUCCINYLBENZOATE-COA-LIG-RXN (reac_664_Day)
   O-SUCCINYLBENZOATE Day + ATP Day + CO-A Day ⇌ O-SUCCINYLBENZOYL-COA Day + PPI Day + AMP Day  (defaultCompartment Day)

645. P-PANTOCYSLIG-RXN (reac_679_Day)
   CYS Day + CTP Day + 4-P-PANTOTHENATE Day ⇌ PPI Day + R-4-PHOSPHOPANTOTHENOYL-L-CYSTEINE Day + CMP Day  (defaultCompartment Day)

646. CMP_tx (CMP_tx_Day)
   x_CMP Day ⇌ CMP Day  (defaultCompartment Day)

647. CYTIDINEKIN-RXN (reac_329_Day)
   GTP Day + CYTIDINE Day ⇌ GDP Day + CMP Day  (defaultCompartment Day)

648. CYTIKIN-RXN (reac_330_Day)
   CYTIDINE Day + ATP Day ⇌ ADP Day + CMP Day  (defaultCompartment Day)

649. RXN0-302 (reac_1375_Day)
   2-PHOSPHO-4-CYTIDINE-5-DIPHOSPHO-2-C-MET Day ⇌ 2C-METH-D-ERYTHRITOL-CYCLODIPHOSPHATE Day + CMP Day  (defaultCompartment Day)

650. RXN0-882 (reac_1396_Day)
   WATER Day + NADP Day + HYDROXY-METHYL-BUTENYL-DIP Day ⇌ NADPH Day + 2C-METH-D-ERYTHRITOL-CYCLODIPHOSPHATE Day  (defaultCompartment Day)

651. NITRIC-OXIDE-SYNTHASE-RXN (reac_658_Day)
   NADPH Day + ARG Day + OXYGEN-MOLECULE Day ⇌ L-CITRULLINE Day + NITRIC-OXIDE Day + NADP Day  (defaultCompartment Day)

652. PREPHENATE-DEHYDROGENASE-(NADP+)-RXN (reac_715_Day)
   NADP Day + PREPHENATE Day ⇌ NADPH Day + P-HYDROXY-PHENYLPYRUVATE Day + CARBON-DIOXIDE Day  (defaultCompartment Day)

653. PROLINE-MULTI (reac_720_Day)
   NADPH Day + ATP Day + GLT Day ⇌ L-GLUTAMATE_GAMMA-SEMIALDEHYDE Day + NADP Day + ADP Day + Pi Day  (defaultCompartment Day)

654. PROTOCHLOROPHYLLIDE-REDUCTASE-RXN (reac_725_Day)
   NADP Day + CHLOROPHYLLIDE-A Day ⇌ NADPH Day + MONO-VINYL-PROTOCHLOROPHYLLIDE-A Day  (defaultCompartment Day)

655. PYRNUTRANSHYDROGEN-RXN (reac_738_Day)
   NADPH Day + NAD Day ⇌ NADP Day + NADH Day  (defaultCompartment Day)

656. PRDABST-RXN (reac_714_Day)
   D-PROLINE Day + NADH Day ⇌ 5-AMINOPENTANOATE Day + NAD Day  (defaultCompartment Day)

657. PYRROLINECARBREDUCT-RXN-(NAD) (reac_740_Day)
   NADH Day + l-delta(1)-pyrroline_5-carboxylate Day ⇌ PRO Day + NAD Day  (defaultCompartment Day)

658. R106-RXN (reac_751_Day)
   NADH Day + CROTONYL-COA Day ⇌ BUTYRYL-COA Day + NAD Day  (defaultCompartment Day)

659. R165-RXN-(NAD) (reac_759_Day)
   CPD-1091 Day + NAD Day ⇌ NADH Day + CPD-389 Day  (defaultCompartment Day)

660. R222-RXN (reac_761_Day)
   WATER Day + CPD-371 Day + NAD Day ⇌ NADH Day + CPD-195 Day  (defaultCompartment Day)

661. R321-RXN (reac_768_Day)
   NADH Day + PROTON Day + CPD-642 Day + OXYGEN-MOLECULE Day ⇌ NAD Day + WATER Day + CPD-643 Day  (defaultCompartment Day)

662. R542-RXN (reac_777_Day)
   CPD-863 Day + NAD Day ⇌ CPD-864 Day + NADH Day  (defaultCompartment Day)

663. R543-RXN (reac_778_Day)
   NADH Day + CPD-864 Day + OXYGEN-MOLECULE Day ⇌ NAD Day + CPD-865 Day + WATER Day  (defaultCompartment Day)

664. RXN-1884 (reac_855_Day)
   NAD Day + L-GALACTOSE Day ⇌ CPD-330 Day + NADH Day  (defaultCompartment Day)

665. RXN-2962-(NAD) (reac_894_Day)
   S-HYDROXYMETHYLGLUTATHIONE Day + NAD Day ⇌ CPD-548 Day + NADH Day + PROTON Day  (defaultCompartment Day)

666. RXN-3341 (reac_903_Day)
   CPD-2961 Day + NAD Day ⇌ RIBULOSE-5P Day + NADH Day + CARBON-DIOXIDE Day  (defaultCompartment Day)

667. RXN-3443 (reac_906_Day)
   WATER Day + NAD Day + GAP Day ⇌ G3P Day + NADH Day  (defaultCompartment Day)

668. RXN-961 (reac_1363_Day)
   OXYGEN-MOLECULE Day + d-ribulose-1,5-p_{2} Day ⇌ G3P Day + CPD-67 Day + 2 PROTON Day  (defaultCompartment Day)

669. chl PGA tx (chl_PGA_tx_Day)
   G3P Day + Pi_str Day ⇌ PGA_str Day + Pi Day  (defaultCompartment Day)

670. chl_PGK (chl_PGK_Day)
   PGA_str Day + ATP_str Day ⇌ BPGA_str Day + ADP_str Day  (defaultCompartment Day)

671. chl_ATPase (chl_ATPase_Day)
   ATP_str Day ⇌ ADP_str Day + Pi_str Day  (defaultCompartment Day)

672. chl_LightCyc (chl_LightCyc_Day)
   6 ADP_str Day + 14 Photon Day + 6 Pi_str Day ⇌ 6 ATP_str Day  (defaultCompartment Day)

673. chl G1P ADPTrans (chl_G1P_ADPTrans_Day)
   ATP_str Day + G1P_str Day ⇌ ADPG_str Day + PPI_str Day  (defaultCompartment Day)

674. chl_StSynth (chl_StSynth_Day)
   ADPG_str Day ⇌ ADP_str Day + Starch_str Day  (defaultCompartment Day)

675. chl_LightNonCyc (chl_LightNonCyc_Day)
   4.5 ADP_str Day + 14 Photon Day + 3.5 x_H2O Day + 3.5 NADP_str Day + 4.5 Pi_str Day ⇌ 1.75 O2_str Day + 3.5 x_Proton_str Day + 4.5 ATP_str Day + 3.5 NADPH_str Day  (defaultCompartment Day)

676. chl_PyrK (chl_PyrK_Day)
   ADP_str Day + PEP_str Day ⇌ ATP_str Day + PYR_str Day  (defaultCompartment Day)

677. chl_Ru5Pk (chl_Ru5Pk_Day)
   Ru5P_str Day + ATP_str Day ⇌ RuBP_str Day + ADP_str Day  (defaultCompartment Day)

678. chl_RuBPOxid (chl_RuBPOxid_Day)
   RuBP_str Day + O2_str Day ⇌ PGA_str Day + PGly_str Day  (defaultCompartment Day)

679. chl_PGlyM (chl_PGlyM_Day)
   PGA_str Day ⇌ PGA2_str Day  (defaultCompartment Day)

680. chl_Eno (chl_Eno_Day)
   PGA2_str Day ⇌ PEP_str Day  (defaultCompartment Day)

681. chl PEP tx (chl_PEP_tx_Day)
   PHOSPHO-ENOL-PYRUVATE Day + Pi_str Day ⇌ Pi Day + PEP_str Day  (defaultCompartment Day)

682. PHOSACETYLTRANS-RXN (reac_697_Day)
   Pi Day + ACETYL-COA Day ⇌ CO-A Day + ACETYL-P Day  (defaultCompartment Day)

683. PHOSPHOKETOLASE-RXN (reac_703_Day)
   XYLULOSE-5-PHOSPHATE Day + Pi Day ⇌ WATER Day + ACETYL-P Day + GAP Day  (defaultCompartment Day)

684. F16ALDOLASE-RXN (reac_392_Day)
   FRUCTOSE-16-DIPHOSPHATE Day ⇌ DIHYDROXY-ACETONE-PHOSPHATE Day + GAP Day  (defaultCompartment Day)

685. FORMALDEHYDE-TRANSKETOLASE-RXN (reac_404_Day)
   XYLULOSE-5-PHOSPHATE Day + FORMALDEHYDE Day ⇌ DIHYDROXYACETONE Day + GAP Day  (defaultCompartment Day)

686. GLYCERONE-KINASE-RXN (reac_482_Day)
   DIHYDROXYACETONE Day + ATP Day ⇌ DIHYDROXY-ACETONE-PHOSPHATE Day + ADP Day  (defaultCompartment Day)

687. FUCPALDOL-RXN (reac_414_Day)
   FUCULOSE-1P Day ⇌ DIHYDROXY-ACETONE-PHOSPHATE Day + LACTALD Day  (defaultCompartment Day)

688. GLYC3PDEHYDROG-RXN (reac_477_Day)
   UBIQUINONE-8 Day + GLYCEROL-3P Day ⇌ DIHYDROXY-ACETONE-PHOSPHATE Day + UBIQUINOL-8 Day  (defaultCompartment Day)

689. QUINOLINATE-SYNTHA-RXN (reac_748_Day)
   DIHYDROXY-ACETONE-PHOSPHATE Day + IMINOASPARTATE Day ⇌ 2 WATER Day + QUINOLINATE Day + Pi Day  (defaultCompartment Day)

690. PHOSPHATE_tx (PHOSPHATE_tx_Day)
   x_PHOSPHATE Day ⇌ Pi Day  (defaultCompartment Day)

691. PPPGPPHYDRO-RXN (reac_712_Day)
   WATER Day + GDP-TP Day ⇌ Pi Day + GUANOSINE-5DP-3DP Day  (defaultCompartment Day)

692. R341-RXN (reac_770_Day)
   2 GLN Day + 2 WATER Day + 2 ATP Day + CPD-687 Day ⇌ 2 ADP Day + CPD-688 Day + 2 Pi Day + 2 GLT Day  (defaultCompartment Day)

693. HISTAMINOTRANS-RXN (reac_521_Day)
   IMIDAZOLE-ACETOL-P Day + GLT Day ⇌ 2-KETOGLUTARATE Day + L-HISTIDINOL-P Day  (defaultCompartment Day)

694. HOMOCITRATE-SYNTHASE-RXN (reac_529_Day)
   WATER Day + ACETYL-COA Day + 2-KETOGLUTARATE Day ⇌ CO-A Day + HOMO-CIT Day  (defaultCompartment Day)

695. RXN3O-1983 (reac_1437_Day)
   HOMO-CIT Day ⇌ WATER Day + CARBOXYHEXENEDIOATE Day  (defaultCompartment Day)

696. HOMOACONITATE-HYDRATASE-RXN (reac_528_Day)
   HOMO-I-CIT Day ⇌ WATER Day + CARBOXYHEXENEDIOATE Day  (defaultCompartment Day)

697. 3.2.1.68-RXN (reac_146_Day)
   WATER Day + 2 1-6-alpha-D-glucan Day ⇌ MALTOSE Day  (defaultCompartment Day)

698. AMYLOMALT-RXN (reac_243_Day)
   MALTOTRIOSE Day + MALTOSE Day ⇌ GLC Day + MALTOTETRAOSE Day  (defaultCompartment Day)

699. GLC_tx (GLC_tx_Day)
   x_GLC Day ⇌ GLC Day  (defaultCompartment Day)

700. GLUCISOM-RXN (reac_442_Day)
   GLC Day ⇌ FRU Day  (defaultCompartment Day)

701. RXN-1461 (reac_839_Day)
   WATER Day + SUCROSE Day ⇌ FRU Day + ALPHA-GLUCOSE Day  (defaultCompartment Day)

702. RXN-1863 (reac_852_Day)
   WATER Day + CPD-2281 Day ⇌ FRU Day + 6G-KESTOTETRAOSE Day  (defaultCompartment Day)

703. MALTODEXGLUCOSID-RXN (reac_607_Day)
   WATER Day + 1-4-alpha-D-Glucan Day ⇌ ALPHA-GLUCOSE Day  (defaultCompartment Day)

704. RXN-1685 (reac_843_Day)
   ALPHA-GLUCOSE Day + ATP Day ⇌ ALPHA-GLC-6-P Day + ADP Day  (defaultCompartment Day)

705. GLUCOSE-6-PHOSPHATE-1-EPIMERASE-RXN (reac_452_Day)
   ALPHA-GLC-6-P Day ⇌ GLC-6-P Day  (defaultCompartment Day)

706. GLUCOKIN-RXN (reac_443_Day)
   GLC Day + ATP Day ⇌ ADP Day + GLC-6-P Day  (defaultCompartment Day)

707. MYO-INOSITOL-1-PHOSPHATE-SYNTHASE-RXN (reac_633_Day)
   GLC-6-P Day ⇌ 1-L-MYO-INOSITOL-1-P Day  (defaultCompartment Day)

708. MYO-INOSITOL-1-KINASE-RXN (reac_632_Day)
   MYO-INOSITOL Day + ATP Day ⇌ ADP Day + 1-L-MYO-INOSITOL-1-P Day  (defaultCompartment Day)

709. RXN-7202 (reac_1122_Day)
   ATP Day + 1-L-MYO-INOSITOL-1-P Day ⇌ D-MYO-INOSITOL-34-BISPHOSPHATE Day + ADP Day  (defaultCompartment Day)

710. RXN-7203 (reac_1123_Day)
   D-MYO-INOSITOL-34-BISPHOSPHATE Day + ATP Day ⇌ ADP Day + CPD-6681 Day  (defaultCompartment Day)

711. RXN-7204 (reac_1124_Day)
   ATP Day + CPD-6681 Day ⇌ CPD-178 Day + ADP Day  (defaultCompartment Day)

712. 2.7.1.134-RXN (reac_108_Day)
   CPD-178 Day + ATP Day ⇌ ADP Day + CPD-1107 Day  (defaultCompartment Day)

713. RXN-7163 (reac_1117_Day)
   ATP Day + CPD-1107 Day ⇌ MI-HEXAKISPHOSPHATE Day + ADP Day  (defaultCompartment Day)

714. PGLUCISOM-RXN (reac_690_Day)
   GLC-6-P Day ⇌ FRUCTOSE-6P Day  (defaultCompartment Day)

715. 6PFRUCTPHOS-RXN (reac_177_Day)
   FRUCTOSE-6P Day + ATP Day ⇌ FRUCTOSE-16-DIPHOSPHATE Day + ADP Day  (defaultCompartment Day)

716. L-GLN-FRUCT-6-P-AMINOTRANS-RXN (reac_582_Day)
   GLN Day + FRUCTOSE-6P Day ⇌ D-GLUCOSAMINE-6-P Day + GLT Day  (defaultCompartment Day)

717. N-ACETYLTRANSFER-RXN (reac_637_Day)
   GLT Day + ACETYL-COA Day ⇌ CO-A Day + ACETYL-GLU Day  (defaultCompartment Day)

718. ACETYLGLUTKIN-RXN (reac_192_Day)
   ATP Day + ACETYL-GLU Day ⇌ N-ACETYL-GLUTAMYL-P Day + ADP Day  (defaultCompartment Day)

719. ACETYL-COA-ACETYLTRANSFER-RXN (reac_190_Day)
   2 ACETYL-COA Day ⇌ CO-A Day + ACETOACETYL-COA Day  (defaultCompartment Day)

720. HYDROXYMETHYLGLUTARYL-COA-SYNTHASE-RXN (reac_544_Day)
   WATER Day + ACETYL-COA Day + ACETOACETYL-COA Day ⇌ CO-A Day + 3-HYDROXY-3-METHYL-GLUTARYL-COA Day  (defaultCompartment Day)

721. AKPTHIOL-RXN (reac_221_Day)
   CO-A Day + CPD-299 Day ⇌ D-ALANINE Day + ACETYL-COA Day  (defaultCompartment Day)

722. GLUCOSAMINEPNACETYLTRANS-RXN (reac_449_Day)
   D-GLUCOSAMINE-6-P Day + ACETYL-COA Day ⇌ CO-A Day + N-ACETYL-D-GLUCOSAMINE-6-P Day  (defaultCompartment Day)

723. PHOSACETYLGLUCOSAMINEMUT-RXN (reac_696_Day)
   N-ACETYL-D-GLUCOSAMINE-1-P Day ⇌ N-ACETYL-D-GLUCOSAMINE-6-P Day  (defaultCompartment Day)

724. ARGININE-N-SUCCINYLTRANSFERASE-RXN (reac_252_Day)
   SUC-COA Day + ARG Day ⇌ CO-A Day + CPD-421 Day  (defaultCompartment Day)

725. DEPHOSPHOCOAKIN-RXN (reac_348_Day)
   ATP Day + DEPHOSPHO-COA Day ⇌ CO-A Day + ADP Day  (defaultCompartment Day)

726. HOMOSERINE-O-ACETYLTRANSFERASE-RXN (reac_536_Day)
   HOMO-SER Day + ACETYL-COA Day ⇌ CO-A Day + CPD-667 Day  (defaultCompartment Day)

727. HOMSUCTRAN-RXN (reac_538_Day)
   SUC-COA Day + HOMO-SER Day ⇌ CO-A Day + O-SUCCINYL-L-HOMOSERINE Day  (defaultCompartment Day)

728. O-SUCCHOMOSERLYASE-RXN (reac_663_Day)
   CYS Day + O-SUCCINYL-L-HOMOSERINE Day ⇌ SUC Day + L-CYSTATHIONINE Day  (defaultCompartment Day)

729. NARINGENIN-3-DIOXYGENASE-RXN (reac_651_Day)
   NARINGENIN-CMPD Day + 2-KETOGLUTARATE Day + OXYGEN-MOLECULE Day ⇌ DIHYDROKAEMPFEROL-CMPD Day + CARBON-DIOXIDE Day + SUC Day  (defaultCompartment Day)

730. RXN-113 (reac_818_Day)
   CPD1F-140 Day + 2-KETOGLUTARATE Day + OXYGEN-MOLECULE Day ⇌ SUC Day + CARBON-DIOXIDE Day + CPD-236 Day  (defaultCompartment Day)

731. RXN-114 (reac_819_Day)
   2-KETOGLUTARATE Day + OXYGEN-MOLECULE Day + CPD-236 Day ⇌ SUC Day + CARBON-DIOXIDE Day + WATER Day + CPD-251 Day  (defaultCompartment Day)

732. RXN-115 (reac_822_Day)
   CPD1F-139 Day + 2-KETOGLUTARATE Day + OXYGEN-MOLECULE Day ⇌ CPD-204 Day + SUC Day + CARBON-DIOXIDE Day  (defaultCompartment Day)

733. RXN-118 (reac_823_Day)
   CPD-204 Day + 2-KETOGLUTARATE Day + OXYGEN-MOLECULE Day ⇌ SUC Day + CARBON-DIOXIDE Day + WATER Day + CPD-229 Day  (defaultCompartment Day)

734. RXN-171 (reac_844_Day)
   CPD1F-134 Day + 2-KETOGLUTARATE Day + OXYGEN-MOLECULE Day ⇌ CARBON-DIOXIDE Day + CPD-482 Day + SUC Day  (defaultCompartment Day)

735. RXN-172 (reac_845_Day)
   2-KETOGLUTARATE Day + CPD-482 Day + OXYGEN-MOLECULE Day ⇌ CPD-498 Day + SUC Day + CARBON-DIOXIDE Day + WATER Day  (defaultCompartment Day)

736. RXN-292 (reac_887_Day)
   2-KETOGLUTARATE Day + CPD-6224 Day + OXYGEN-MOLECULE Day ⇌ SUC Day + CPD-632 Day + CARBON-DIOXIDE Day + WATER Day  (defaultCompartment Day)

737. RXN-527 (reac_1024_Day)
   CPD-474 Day + 2-KETOGLUTARATE Day + OXYGEN-MOLECULE Day ⇌ CPD-520 Day + SUC Day + CARBON-DIOXIDE Day + WATER Day  (defaultCompartment Day)

738. RXN-602 (reac_1072_Day)
   CPD-590 Day + 2-KETOGLUTARATE Day + OXYGEN-MOLECULE Day ⇌ SUC Day + CARBON-DIOXIDE Day + 2 WATER Day + CPD-591 Day  (defaultCompartment Day)

739. RXN-6522 (reac_1095_Day)
   CPD1F-97 Day + 2-KETOGLUTARATE Day + OXYGEN-MOLECULE Day ⇌ SUC Day + CARBON-DIOXIDE Day + CPD-6202 Day  (defaultCompartment Day)

740. RXN-6523 (reac_1096_Day)
   CPD1F-120 Day + 2-KETOGLUTARATE Day + OXYGEN-MOLECULE Day ⇌ SUC Day + CARBON-DIOXIDE Day + CPD-6201 Day  (defaultCompartment Day)

741. RXN-6524 (reac_1097_Day)
   CPD-638 Day + 2-KETOGLUTARATE Day + OXYGEN-MOLECULE Day ⇌ SUC Day + CARBON-DIOXIDE Day + CPD-6203 Day  (defaultCompartment Day)

742. RXN-6541 (reac_1098_Day)
   CPD1F-84 Day + 2-KETOGLUTARATE Day + OXYGEN-MOLECULE Day ⇌ SUC Day + CARBON-DIOXIDE Day + CPD-6221 Day  (defaultCompartment Day)

743. RXN-6544 (reac_1099_Day)
   CPD1F-95 Day + 2-KETOGLUTARATE Day + OXYGEN-MOLECULE Day ⇌ SUC Day + CARBON-DIOXIDE Day + CPD-6228 Day  (defaultCompartment Day)

744. RXN-6550 (reac_1100_Day)
   CPD1F-137 Day + 2-KETOGLUTARATE Day + OXYGEN-MOLECULE Day ⇌ SUC Day + CARBON-DIOXIDE Day + CPD-6224 Day  (defaultCompartment Day)

745. RXN-7589 (reac_1142_Day)
   2-KETOGLUTARATE Day + CPD-6228 Day + OXYGEN-MOLECULE Day ⇌ SUC Day + CARBON-DIOXIDE Day + CPD-6202 Day  (defaultCompartment Day)

746. RXN-7590 (reac_1143_Day)
   2-KETOGLUTARATE Day + CPD-6202 Day + OXYGEN-MOLECULE Day ⇌ SUC Day + CARBON-DIOXIDE Day + WATER Day + CPD-6201 Day  (defaultCompartment Day)

747. RXN-7591 (reac_1144_Day)
   2-KETOGLUTARATE Day + CPD-6201 Day + OXYGEN-MOLECULE Day ⇌ SUC Day + CPD1F-137 Day + 2 CARBON-DIOXIDE Day  (defaultCompartment Day)

748. RXN-7648 (reac_1155_Day)
   CPD-6991 Day + 2-KETOGLUTARATE Day + OXYGEN-MOLECULE Day ⇌ CPD-6992 Day + SUC Day + CARBON-DIOXIDE Day  (defaultCompartment Day)

749. RXN-7686 (reac_1174_Day)
   NARINGENIN-CMPD Day + 2-KETOGLUTARATE Day + OXYGEN-MOLECULE Day ⇌ SUC Day + CARBON-DIOXIDE Day + WATER Day + CPD-431 Day  (defaultCompartment Day)

750. RXN-7775 (reac_1195_Day)
   CPD-6994 Day + 2-KETOGLUTARATE Day + OXYGEN-MOLECULE Day ⇌ CARBON-DIOXIDE Day + CPD-474 Day + SUC Day  (defaultCompartment Day)

751. RXN-7785 (reac_1201_Day)
   CPD-7088 Day + 2-KETOGLUTARATE Day + OXYGEN-MOLECULE Day ⇌ SUC Day + CPD-7090 Day + CARBON-DIOXIDE Day + 2 WATER Day  (defaultCompartment Day)

752. RXN-7922 (reac_1224_Day)
   CPD-7214 Day + 2-KETOGLUTARATE Day + OXYGEN-MOLECULE Day ⇌ SUC Day + CPD-7087 Day + CARBON-DIOXIDE Day  (defaultCompartment Day)

753. RXN-864 (reac_1354_Day)
   SUC-COA Day + BENZYLSUCCINATE Day ⇌ SUC Day + BENZYLSUCCINYL-COA Day  (defaultCompartment Day)

754. RXN-886 (reac_1356_Day)
   CPD-638 Day + 2-KETOGLUTARATE Day + OXYGEN-MOLECULE Day ⇌ CPD-885 Day + SUC Day + CARBON-DIOXIDE Day  (defaultCompartment Day)

755. RXN-947 (reac_1362_Day)
   CPD1F-95 Day + 2-KETOGLUTARATE Day + OXYGEN-MOLECULE Day ⇌ SUC Day + CARBON-DIOXIDE Day + CPD-475 Day  (defaultCompartment Day)

756. RXN-991 (reac_1366_Day)
   CPD-695 Day + 2-KETOGLUTARATE Day + OXYGEN-MOLECULE Day ⇌ SUC Day + CARBON-DIOXIDE Day + CPD-477 Day  (defaultCompartment Day)

757. RXN1F-101 (reac_1402_Day)
   CPD1F-96 Day + 2-KETOGLUTARATE Day + OXYGEN-MOLECULE Day ⇌ SUC Day + CPD1F-86 Day + CARBON-DIOXIDE Day  (defaultCompartment Day)

758. RXN1F-162 (reac_1412_Day)
   CPD1F-95 Day + 2-KETOGLUTARATE Day + OXYGEN-MOLECULE Day ⇌ SUC Day + CPD1F-97 Day + CARBON-DIOXIDE Day  (defaultCompartment Day)

759. RXN1F-163 (reac_1413_Day)
   CPD1F-97 Day + 2-KETOGLUTARATE Day + OXYGEN-MOLECULE Day ⇌ SUC Day + CARBON-DIOXIDE Day + CPD1F-120 Day + WATER Day  (defaultCompartment Day)

760. RXN1F-164 (reac_1414_Day)
   CPD1F-120 Day + 2-KETOGLUTARATE Day + OXYGEN-MOLECULE Day ⇌ CPD1F-134 Day + 2 CARBON-DIOXIDE Day + SUC Day  (defaultCompartment Day)

761. RXN1F-165 (reac_1415_Day)
   CPD1F-134 Day + 2-KETOGLUTARATE Day + OXYGEN-MOLECULE Day ⇌ CPD1F-137 Day + CARBON-DIOXIDE Day + SUC Day  (defaultCompartment Day)

762. RXN1F-167 (reac_1416_Day)
   CPD-695 Day + 2-KETOGLUTARATE Day + OXYGEN-MOLECULE Day ⇌ SUC Day + CPD-638 Day + CARBON-DIOXIDE Day  (defaultCompartment Day)

763. RXN1F-168 (reac_1417_Day)
   CPD-638 Day + 2-KETOGLUTARATE Day + OXYGEN-MOLECULE Day ⇌ SUC Day + CPD1F-96 Day + CARBON-DIOXIDE Day  (defaultCompartment Day)

764. RXN1F-169 (reac_1418_Day)
   CPD1F-96 Day + 2-KETOGLUTARATE Day + OXYGEN-MOLECULE Day ⇌ SUC Day + CPD1F-140 Day + 2 CARBON-DIOXIDE Day  (defaultCompartment Day)

765. RXN1F-170 (reac_1419_Day)
   CPD1F-140 Day + 2-KETOGLUTARATE Day + OXYGEN-MOLECULE Day ⇌ SUC Day + CPD1F-139 Day + CARBON-DIOXIDE Day  (defaultCompartment Day)

766. RXN1F-93 (reac_1428_Day)
   DIHYDROKAEMPFEROL-CMPD Day + 2-KETOGLUTARATE Day + OXYGEN-MOLECULE Day ⇌ CPD1F-90 Day + CARBON-DIOXIDE Day + WATER Day + SUC Day  (defaultCompartment Day)

767. RXN1F-99 (reac_1429_Day)
   CPD1F-120 Day + 2-KETOGLUTARATE Day + OXYGEN-MOLECULE Day ⇌ SUC Day + CPD1F-84 Day + CARBON-DIOXIDE Day  (defaultCompartment Day)

768. SUCCDIAMINOPIMDESUCC-RXN (reac_1574_Day)
   WATER Day + n-succinylll-2,6-diaminopimelate Day ⇌ SUC Day + LL-DIAMINOPIMELATE Day  (defaultCompartment Day)

769. SUCCGLUDESUCC-RXN (reac_1576_Day)
   WATER Day + N2-SUCCINYLGLUTAMATE Day ⇌ SUC Day + GLT Day  (defaultCompartment Day)

770. ORNITHINE-GLU-AMINOTRANSFORASE-RXN (reac_673_Day)
   L-ORNITHINE Day + 2-KETOGLUTARATE Day ⇌ L-GLUTAMATE_GAMMA-SEMIALDEHYDE Day + GLT Day  (defaultCompartment Day)

771. PABASYN-RXN (reac_680_Day)
   CHORISMATE Day + GLN Day ⇌ 4-AMINO-4-DEOXYCHORISMATE Day + GLT Day  (defaultCompartment Day)

772. PHEAMINOTRANS-RXN (reac_692_Day)
   PHENYL-PYRUVATE Day + GLT Day ⇌ PHE Day + 2-KETOGLUTARATE Day  (defaultCompartment Day)

773. CARBOXYCYCLOHEXADIENYL-DEHYDRATASE-RXN (reac_288_Day)
   CPD-659 Day ⇌ PHE Day + CARBON-DIOXIDE Day  (defaultCompartment Day)

774. PHE_tx (PHE_tx_Day)
   x_PHE Day ⇌ PHE Day  (defaultCompartment Day)

775. RXN-7708 (reac_1183_Day)
   PHENYL-PYRUVATE Day + MET Day ⇌ PHE Day + CPD-479 Day  (defaultCompartment Day)

776. R147-RXN (reac_758_Day)
   OXYGEN-MOLECULE Day + CPD-85 Day ⇌ FORMATE Day + CPD-479 Day  (defaultCompartment Day)

777. FORMYLTHFDEFORMYL-RXN (reac_409_Day)
   WATER Day + 10-FORMYL-THF Day ⇌ THF Day + FORMATE Day  (defaultCompartment Day)

778. GTP-CYCLOHYDRO-I-RXN (reac_503_Day)
   WATER Day + GTP Day ⇌ DIHYDRONEOPTERIN-P3 Day + FORMATE Day  (defaultCompartment Day)

779. PYRUVFORMLY-RXN (reac_745_Day)
   FORMATE Day + ACETYL-COA Day ⇌ CO-A Day + PYRUVATE Day  (defaultCompartment Day)

780. ACETOOHBUTSYN-RXN (reac_189_Day)
   2-OXOBUTANOATE Day + PYRUVATE Day ⇌ 2-ACETO-2-HYDROXY-BUTYRATE Day + CARBON-DIOXIDE Day  (defaultCompartment Day)

781. 4.3.99.1-RXN (reac_166_Day)
   HCO3 Day + CPD-69 Day ⇌ CARBAMATE Day + CARBON-DIOXIDE Day  (defaultCompartment Day)

782. R524-RXN (reac_776_Day)
   WATER Day + CPD-69 Day ⇌ CARBAMATE Day  (defaultCompartment Day)

783. AIRCARBOXY-RXN (reac_218_Day)
   PHOSPHORIBOSYL-CARBOXY-AMINOIMIDAZOLE Day ⇌ 5-PHOSPHORIBOSYL-5-AMINOIMIDAZOLE Day + CARBON-DIOXIDE Day  (defaultCompartment Day)

784. RXN0-742 (reac_1390_Day)
   ATP Day + HCO3 Day + 5-PHOSPHORIBOSYL-5-AMINOIMIDAZOLE Day ⇌ ADP Day + CPD0-181 Day + Pi Day  (defaultCompartment Day)

785. R342-RXN (reac_771_Day)
   WATER Day + CPD-688 Day + ATP Day + CO+2 Day ⇌ CPD-689 Day + ADP Day + 2 PROTON Day + Pi Day  (defaultCompartment Day)

786. HYDROG-RXN (reac_539_Day)
   HYDROGEN-MOLECULE Day + 2 Oxidized-ferredoxins Day ⇌ 2 Reduced-ferredoxins Day + 2 PROTON Day  (defaultCompartment Day)

787. PROTOHEMEFERROCHELAT-RXN (reac_726_Day)
   FE+2 Day + PROTOPORPHYRIN_IX Day ⇌ PROTOHEME Day + 2 PROTON Day  (defaultCompartment Day)

788. RIBOFLAVINSYNREDUC-RXN (reac_796_Day)
   NADP Day + CPD-1086 Day ⇌ NADPH Day + CPD-602 Day + PROTON Day  (defaultCompartment Day)

789. PYRROLINECARBREDUCT-RXN-(NADP) (reac_741_Day)
   PRO Day + NADP Day ⇌ NADPH Day + l-delta(1)-pyrroline_5-carboxylate Day  (defaultCompartment Day)

790. R165-RXN-(NADP) (reac_760_Day)
   CPD-1091 Day + NADP Day ⇌ NADPH Day + CPD-389 Day  (defaultCompartment Day)

791. R5-RXN (reac_774_Day)
   CPD-17 Day + NADP Day ⇌ NADPH Day + CPD-16 Day  (defaultCompartment Day)

792. R546-RXN (reac_781_Day)
   CPD-867 Day + NADPH Day + OXYGEN-MOLECULE Day ⇌ WATER Day + CPD-868 Day + NADP Day  (defaultCompartment Day)

793. RXN-1061 (reac_803_Day)
   PALMITATE Day + NADPH Day + OXYGEN-MOLECULE Day ⇌ WATER Day + NADP Day + 16-HYDROXYPALMITATE Day  (defaultCompartment Day)

794. RXN-1062 (reac_804_Day)
   NADPH Day + OXYGEN-MOLECULE Day + 16-HYDROXYPALMITATE Day ⇌ WATER Day + 9--OR-1016-DIHYDROXYPALMITATE Day + NADP Day  (defaultCompartment Day)

795. RXN-1063 (reac_805_Day)
   OLEATE-CPD Day + 2 NADPH Day + OXYGEN-MOLECULE Day ⇌ WATER Day + 18-HYDROXYOLEATE Day + 2 NADP Day  (defaultCompartment Day)

796. RXN-1064 (reac_806_Day)
   NADPH Day + 18-HYDROXYOLEATE Day + OXYGEN-MOLECULE Day ⇌ WATER Day + 910-EPOXY-18-HYDROXYSTEARATE Day + NADP Day  (defaultCompartment Day)

797. RXN-1101 (reac_808_Day)
   NADPH Day + COUMARYL-COA Day ⇌ CO-A Day + NADP Day + COUMARALDEHYDE Day  (defaultCompartment Day)

798. RXN-1102 (reac_809_Day)
   NADPH Day + COUMARALDEHYDE Day ⇌ NADP Day + COUMARYL-ALCOHOL Day  (defaultCompartment Day)

799. RXN-1103 (reac_810_Day)
   COUMARATE Day + NADPH Day + OXYGEN-MOLECULE Day ⇌ WATER Day + CAFFEATE Day + NADP Day  (defaultCompartment Day)

800. RXN-1104 (reac_811_Day)
   CAFFEATE Day + S-ADENOSYLMETHIONINE Day ⇌ FERULIC-ACID Day + ADENOSYL-HOMO-CYS Day  (defaultCompartment Day)

801. CAFFEOYL-COA-O-METHYLTRANSFERASE-RXN (reac_285_Day)
   CAFFEOYL-COA Day + S-ADENOSYLMETHIONINE Day ⇌ FERULOYL-COA Day + ADENOSYL-HOMO-CYS Day  (defaultCompartment Day)